Cyanoamino acid metabolism in Rickettsia prowazekii str. Breinl
Subsystem of Path2Models BMID000000142830, a genome-scale metabolic model of Rickettsia prowazekii str. Breinl. It holds 6 reactions and 2 genes.
The model assigns no subsystems; reactions are grouped by the KEGG pathway of their KEGG reaction, so a group may be only a fragment of its pathway. Arrows are two-way because the pipeline did not curate directions.

1. 5,10-Methylenetetrahydrofolate:glycine hydroxymethyltransferase, EC 2.1.2.1
   (6R)-5,10-methylenetetrahydrofolate + H2O + glycine ⇌ L-serine + (6S)-5,6,7,8-tetrahydrofolate  (intracellular)
   Genes: H375_7820

2. RXN-5341.c, EC 3.2.1.21
   H2O + linamarin ⇌ beta-D-glucose + 2-hydroxy-2-methylpropanenitrile  (intracellular)
   Genes: H375_8260

3. RXN-9674.c, EC 3.2.1.21
   beta-D-glucose + (2R)-2-hydroxy-2-methylbutanenitrile ⇌ lotaustralin + H2O  (intracellular)
   Genes: H375_8260

4. RXN-9588.c, EC 3.2.1.-, 3.2.1.21
   H2O + dhurrin ⇌ beta-D-glucose + (S)-4-hydroxymandelonitrile  (intracellular)
   Genes: H375_8260

5. amygdalin beta-glucosidase, EC 3.2.1.117, 3.2.1.21
   H2O + (R)-amygdalin ⇌ (R)-prunasin + D-glucopyranose  (intracellular)
   Genes: H375_8260

6. (R)-Prunasin beta-D-glucohydrolase, EC 3.2.1.118, 3.2.1.21
   H2O + (R)-prunasin ⇌ mandelonitrile + D-glucopyranose  (intracellular)
   Genes: H375_8260